Pathway: Biosynthesis of secondary metabolites - Methylotuvimicrobium buryatense (part 3 of 3)
KEGG pathway mbur01110
Organism: Methylotuvimicrobium buryatense (Prokaryotes > Bacteria > other Gammaproteobacteria > Methylotuvimicrobium)
The steps and any description are KEGG's general ones. This genome's genes are matched to them by orthology.

Further reactions:
- 2-Oxo-5-methylthiopentanoic acid <=> Homomethionine. 2-Oxo-5-methylthiopentanoic acid + L-Amino acid <=> Homomethionine + 2-Oxo acid (R08622, EC 2.6.1.-). Catalysed by branched-chain amino acid aminotransferase: EQU24_07045.
- D-Glycerate <=> 2-Phospho-D-glycerate. D-Glycerate + ATP <=> 2-Phospho-D-glycerate + ADP (R08572, EC 2.7.1.165). Catalysed by glycerate 2-kinase: EQU24_04565.
- 2-Phospho-D-glycerate <=> Phosphoenolpyruvate. 2-Phospho-D-glycerate <=> Phosphoenolpyruvate + H2O (R00658, EC 4.2.1.11). Catalysed by enolase 1/2/3: EQU24_13315.
- 2-Phospho-D-glycerate <=> 3-Phospho-D-glycerate (R01518, EC 5.4.2.12). Catalysed by 2,3-bisphosphoglycerate-independent phosphoglycerate mutase: EQU24_09840.
- Ammonia <=> L-Glutamine. L-Glutamine + H2O <=> L-Glutamate + Ammonia (R00256, EC 6.3.5.5). Catalysed by carbamoyl-phosphate synthase large subunit: carB; carbamoyl-phosphate synthase small subunit: carA.
- L-Proline <=> (S)-1-Pyrroline-5-carboxylate. L-Proline + NAD+ <=> (S)-1-Pyrroline-5-carboxylate + NADH + H+ (R01248, EC 1.5.1.2). Catalysed by pyrroline-5-carboxylate reductase: EQU24_00765.
- L-Proline <=> (S)-1-Pyrroline-5-carboxylate. L-Proline + NADP+ <=> (S)-1-Pyrroline-5-carboxylate + NADPH + H+ (R01251, EC 1.5.1.2). Catalysed by pyrroline-5-carboxylate reductase: EQU24_00765.
- L-Proline <=> (S)-1-Pyrroline-5-carboxylate. L-Proline + Quinone <=> (S)-1-Pyrroline-5-carboxylate + Hydroquinone (R01253, EC 1.5.5.2). Catalysed by RHH-type transcriptional regulator, proline utilization regulon repressor / proline dehydrogenase / delta 1-pyrroline-5-carboxylate dehydrogenase: putA (EQU24_13885).
- Links Triacylglycerol and 1,2-Diacyl-sn-glycerol. Triacylglycerol + H2O <=> 1,2-Diacyl-sn-glycerol + Fatty acid (R02250, EC 3.1.1.3). Catalysed by triacylglycerol lipase: EQU24_08275.
- CDP-diacylglycerol <=> Phosphatidylserine. CDP-diacylglycerol + L-Serine <=> CMP + Phosphatidylserine (R01800, EC 2.7.8.8). Catalysed by CDP-diacylglycerol---serine O-phosphatidyltransferase: pssA (EQU24_01550), pssA (EQU24_04075).
- Phosphatidylserine <=> Phosphatidylethanolamine. Phosphatidylserine <=> Phosphatidylethanolamine + CO2 (R02055, EC 4.1.1.65). Catalysed by phosphatidylserine decarboxylase: psd (EQU24_12330).
- Phosphatidylethanolamine <=> Phosphatidate. Phosphatidylethanolamine + H2O <=> Ethanolamine + Phosphatidate (R02051, EC 3.1.4.4). Catalysed by phospholipase D1/2: EQU24_13555.
- Phosphatidate <=> CDP-diacylglycerol. CTP + Phosphatidate <=> Diphosphate + CDP-diacylglycerol (R01799, EC 2.7.7.41). Catalysed by phosphatidate cytidylyltransferase: EQU24_05565.
- Phosphatidylcholine <=> Phosphatidate. Phosphatidylcholine + H2O <=> Phosphatidate + Choline (R01310, EC 3.1.4.4). Catalysed by phospholipase D1/2: EQU24_13555.
- Phosphatidate <=> 1-Acyl-sn-glycerol 3-phosphate. Phosphatidate + CoA <=> 1-Acyl-sn-glycerol 3-phosphate + Acyl-CoA (R02241, EC 2.3.1.51). Catalysed by 1-acyl-sn-glycerol-3-phosphate acyltransferase: EQU24_03515.
- 1,2-Diacyl-sn-glycerol <=> Phosphatidate. ATP + 1,2-Diacyl-sn-glycerol <=> ADP + Phosphatidate (R02240, EC 2.7.1.107). Catalysed by diacylglycerol kinase (ATP): EQU24_09365.
- ADP <=> ATP. ATP + NDP <=> ADP + Nucleoside triphosphate (R00331, EC 2.7.4.6). Catalysed by nucleoside-diphosphate kinase: EQU24_19385.
- L-Ornithine <=> L-Glutamate 5-semialdehyde. L-Ornithine + 2-Oxoglutarate <=> L-Glutamate 5-semialdehyde + L-Glutamate (R00667, EC 2.6.1.13). Catalysed by ornithine--oxo-acid transaminase: EQU24_08820, EQU24_15385.
- L-Glutamate 5-semialdehyde <=> L-Glutamyl 5-phosphate. L-Glutamate 5-semialdehyde + Orthophosphate + NADP+ <=> L-Glutamyl 5-phosphate + NADPH + H+ (R03313, EC 1.2.1.41). Catalysed by glutamate-5-semialdehyde dehydrogenase: EQU24_13755, EQU24_17060.
- N-Acetyl-L-glutamate 5-semialdehyde <=> N-Acetyl-L-glutamate 5-phosphate. N-Acetyl-L-glutamate 5-semialdehyde + Orthophosphate + NADP+ <=> N-Acetyl-L-glutamate 5-phosphate + NADPH + H+ (R03443, EC 1.2.1.38). Catalysed by N-acetyl-gamma-glutamyl-phosphate reductase: EQU24_02710.
- S-Adenosylmethioninamine + Putrescine <=> Spermidine. S-Adenosylmethioninamine + Putrescine <=> 5'-Methylthioadenosine + Spermidine (R01920, EC 2.5.1.16). Catalysed by spermidine synthase: EQU24_04145, EQU24_07655, EQU24_15730, EQU24_17905.
- sn-Glycerol 3-phosphate <=> Glycerone phosphate. sn-Glycerol 3-phosphate + NAD+ <=> Glycerone phosphate + NADH + H+ (R00842, EC 1.1.1.94). Catalysed by glycerol-3-phosphate dehydrogenase (NAD(P)+): EQU24_02655.
- sn-Glycerol 3-phosphate <=> Glycerone phosphate. sn-Glycerol 3-phosphate + NADP+ <=> Glycerone phosphate + NADPH + H+ (R00844, EC 1.1.1.94). Catalysed by glycerol-3-phosphate dehydrogenase (NAD(P)+): EQU24_02655.
- sn-Glycerol 3-phosphate <=> 1-Acyl-sn-glycerol 3-phosphate. Acyl phosphate + sn-Glycerol 3-phosphate <=> 1-Acyl-sn-glycerol 3-phosphate + Orthophosphate (R12241, EC 2.3.1.275). Catalysed by acyl phosphate:glycerol-3-phosphate acyltransferase: plsY (EQU24_00495).
- D-Ribulose 5-phosphate <=> D-Xylulose 5-phosphate (R01529, EC 5.1.3.1). Catalysed by ribulose-phosphate 3-epimerase: EQU24_21910.
- 2-Polyprenyl-6-methoxyphenol <=> 2-Polyprenyl-6-methoxy-1,4-benzoquinone. 2-Polyprenyl-6-methoxyphenol + Oxygen <=> 2-Polyprenyl-6-methoxy-1,4-benzoquinone + H2O (R08773, EC 1.14.13.-). Catalysed by 2-octaprenyl-6-methoxyphenol hydroxylase: EQU24_04190.
- 2-Polyprenyl-6-methoxy-1,4-benzoquinone <=> 2-Polyprenyl-3-methyl-6-methoxy-1,4-benzoquinone. 2-Polyprenyl-6-methoxy-1,4-benzoquinone + S-Adenosyl-L-methionine <=> 2-Polyprenyl-3-methyl-6-methoxy-1,4-benzoquinone + S-Adenosyl-L-homocysteine (R08774). Catalysed by demethylmenaquinone methyltransferase / 2-methoxy-6-polyprenyl-1,4-benzoquinol methylase: ubiE.
- 2-Polyprenyl-3-methyl-6-methoxy-1,4-benzoquinone <=> 2-Polyprenyl-3-methyl-5-hydroxy-6-methoxy-1,4-benzoquinone. 2-Polyprenyl-3-methyl-6-methoxy-1,4-benzoquinone + Reduced acceptor + Oxygen <=> 2-Polyprenyl-3-methyl-5-hydroxy-6-methoxy-1,4-benzoquinone + Acceptor + H2O (R08775, EC 1.14.13.-). Catalysed by 3-demethoxyubiquinol 3-hydroxylase: ubiF.
- D-Fructose 1,6-bisphosphate <=> Glycerone phosphate + D-Glyceraldehyde 3-phosphate (R01068, EC 4.1.2.13). Catalysed by fructose-bisphosphate aldolase, class II: EQU24_20690, fbaA (EQU24_21540).
- D-Glyceraldehyde 3-phosphate <=> Glycerone phosphate (R01015, EC 5.3.1.1). Catalysed by triosephosphate isomerase (TIM): EQU24_09515.
- D-Glyceraldehyde 3-phosphate <=> 3-Phospho-D-glyceroyl phosphate. D-Glyceraldehyde 3-phosphate + Orthophosphate + NAD+ <=> 3-Phospho-D-glyceroyl phosphate + NADH + H+ (R01061, EC 1.2.1.12). Catalysed by glyceraldehyde 3-phosphate dehydrogenase (phosphorylating): gap (EQU24_15285), EQU24_19635.
- D-Glyceraldehyde 3-phosphate + D-Fructose 6-phosphate <=> D-Erythrose 4-phosphate + D-Xylulose 5-phosphate. D-Fructose 6-phosphate + D-Glyceraldehyde 3-phosphate <=> D-Erythrose 4-phosphate + D-Xylulose 5-phosphate (R01067, EC 2.2.1.1). Catalysed by transketolase: tkt (EQU24_21555), tkt (EQU24_21570), tkt (EQU24_21585), tkt (EQU24_21600).
- D-Glyceraldehyde 3-phosphate + Sedoheptulose 7-phosphate <=> D-Xylulose 5-phosphate + D-Ribose 5-phosphate. Sedoheptulose 7-phosphate + D-Glyceraldehyde 3-phosphate <=> D-Ribose 5-phosphate + D-Xylulose 5-phosphate (R01641, EC 2.2.1.1). Catalysed by transketolase: tkt.
- D-Ribose 5-phosphate <=> 5-Phospho-alpha-D-ribose 1-diphosphate. ATP + D-Ribose 5-phosphate <=> AMP + 5-Phospho-alpha-D-ribose 1-diphosphate (R01049, EC 2.7.6.1). Catalysed by ribose-phosphate pyrophosphokinase: EQU24_03775, prs (EQU24_04805).
- D-Ribose 5-phosphate <=> D-Ribulose 5-phosphate (R01056, EC 5.3.1.6). Catalysed by ribose 5-phosphate isomerase A: rpiA (EQU24_13265), rpiA (EQU24_18085).
- D-Glyceraldehyde 3-phosphate + Sedoheptulose 7-phosphate <=> D-Erythrose 4-phosphate + D-Fructose 6-phosphate. Sedoheptulose 7-phosphate + D-Glyceraldehyde 3-phosphate <=> D-Erythrose 4-phosphate + D-Fructose 6-phosphate (R08575, EC 2.2.1.2). Catalysed by transaldolase: EQU24_21545.
- D-Fructose 6-phosphate <=> D-Fructose 1,6-bisphosphate. D-Fructose 1,6-bisphosphate + H2O <=> D-Fructose 6-phosphate + Orthophosphate (R00762, EC 3.1.3.11). Catalysed by fructose-1,6-bisphosphatase I: EQU24_07860.
- D-Fructose 6-phosphate <=> D-Fructose 1,6-bisphosphate. Diphosphate + D-Fructose 6-phosphate <=> Orthophosphate + D-Fructose 1,6-bisphosphate (R00764, EC 2.7.1.90). Catalysed by diphosphate-dependent phosphofructokinase: EQU24_04150.
- 2-Oxoadipate <=> Glutaryl-CoA. 2-Oxoadipate + CoA + NAD+ <=> Glutaryl-CoA + CO2 + NADH + H+ (R01933, EC 1.2.1.-). Catalysed by dihydrolipoyl dehydrogenase: lpdA; 2-oxoglutarate dehydrogenase E2 component (dihydrolipoamide succinyltransferase): odhB.
- Indole <=> L-Tryptophan. L-Serine + Indole <=> L-Tryptophan + H2O (R00674, EC 4.2.1.20). Catalysed by tryptophan synthase alpha chain: EQU24_13205; tryptophan synthase beta chain: trpB.
- S-Adenosyl-L-methionine <=> S-Adenosylmethioninamine. S-Adenosyl-L-methionine + H+ <=> S-Adenosylmethioninamine + CO2 (R00178, EC 4.1.1.50). Catalysed by S-adenosylmethionine decarboxylase: speD (EQU24_00115).
- L-Arginine <=> Agmatine. L-Arginine <=> Agmatine + CO2 (R00566, EC 4.1.1.19). Catalysed by arginine decarboxylase: speA (EQU24_17915).
- Prephenate <=> 3-(4-Hydroxyphenyl)pyruvate. Prephenate + NAD+ <=> 3-(4-Hydroxyphenyl)pyruvate + CO2 + NADH + H+ (R01728, EC 1.3.1.12). Catalysed by prephenate dehydrogenase: EQU24_14380.
- Isocitrate <=> 2-Oxoglutarate. Isocitrate + NAD+ <=> 2-Oxoglutarate + CO2 + NADH + H+ (R00709, EC 1.1.1.41). Catalysed by isocitrate dehydrogenase (NAD+): EQU24_06025.
- Isocitrate <=> Oxalosuccinate. Isocitrate + NADP+ <=> Oxalosuccinate + NADPH + H+ (R01899, EC 1.1.1.42). Catalysed by isocitrate dehydrogenase: EQU24_21320.
- Oxalosuccinate <=> 2-Oxoglutarate. Oxalosuccinate <=> 2-Oxoglutarate + CO2 (R00268, EC 1.1.1.42). Catalysed by isocitrate dehydrogenase: EQU24_21320.
- (S)-Malate <=> Fumarate. (S)-Malate <=> Fumarate + H2O (R01082, EC 4.2.1.2). Catalysed by fumarate hydratase, class I: EQU24_08335; fumarate hydratase, class II: EQU24_01795.
- D-Glucose 1-phosphate <=> alpha-D-Glucose 6-phosphate (R00959, EC 5.4.2.2). Catalysed by phosphoglucomutase: EQU24_12975; phosphomannomutase / phosphoglucomutase: EQU24_00740.
- alpha-D-Glucose 6-phosphate <=> beta-D-Glucose 6-phosphate (R02739, EC 5.3.1.9). Catalysed by glucose-6-phosphate isomerase: EQU24_00585.
- beta-D-Glucose 6-phosphate <=> D-Glucono-1,5-lactone 6-phosphate. beta-D-Glucose 6-phosphate + NADP+ <=> D-Glucono-1,5-lactone 6-phosphate + NADPH + H+ (R02736, EC 1.1.1.363, 1.1.1.49). Catalysed by glucose-6-phosphate 1-dehydrogenase: EQU24_21200, zwf (EQU24_22015).
- D-Glucono-1,5-lactone 6-phosphate <=> 6-Phospho-D-gluconate. D-Glucono-1,5-lactone 6-phosphate + H2O <=> 6-Phospho-D-gluconate (R02035, EC 3.1.1.31). Catalysed by 6-phosphogluconolactonase: pgl (EQU24_21270).
- 6-Phospho-D-gluconate <=> D-Ribulose 5-phosphate. 6-Phospho-D-gluconate + NADP+ <=> D-Ribulose 5-phosphate + CO2 + NADPH + H+ (R01528, EC 1.1.1.44). Catalysed by 6-phosphogluconate dehydrogenase: gnd (EQU24_21195).
- 6-Phospho-D-gluconate <=> D-Ribulose 5-phosphate. 6-Phospho-D-gluconate + NAD+ <=> D-Ribulose 5-phosphate + CO2 + NADH + H+ (R10221, EC 1.1.1.343). Catalysed by 6-phosphogluconate dehydrogenase: gnd.
- beta-D-Glucose 6-phosphate <=> D-Glucono-1,5-lactone 6-phosphate. beta-D-Glucose 6-phosphate + NAD+ <=> D-Glucono-1,5-lactone 6-phosphate + NADH + H+ (R10907, EC 1.1.1.363). Catalysed by glucose-6-phosphate 1-dehydrogenase: EQU24_21200, zwf.
- alpha-D-Glucose 6-phosphate <=> beta-D-Fructose 6-phosphate (R02740, EC 5.3.1.9). Catalysed by glucose-6-phosphate isomerase: EQU24_00585.
- alpha-D-Glucose 6-phosphate <=> D-Fructose 6-phosphate (R13199, EC 5.3.1.9). Catalysed by glucose-6-phosphate isomerase: EQU24_00585.
- D-Glucose 1-phosphate <=> D-Glucose 6-phosphate (R08639, EC 5.4.2.2). Catalysed by phosphoglucomutase: EQU24_12975; phosphomannomutase / phosphoglucomutase: EQU24_00740.
- D-Glucose 6-phosphate <=> D-Glucose. ATP + D-Glucose <=> ADP + D-Glucose 6-phosphate (R00299, EC 2.7.1.2). Catalysed by glucokinase: glk (EQU24_03480).
- D-Gluconic acid <=> 6-Phospho-D-gluconate. ATP + D-Gluconic acid <=> ADP + 6-Phospho-D-gluconate (R01737, EC 2.7.1.12). Catalysed by gluconokinase: EQU24_13530.
- D-Glucose 6-phosphate <=> D-Fructose 6-phosphate (R00771, EC 5.3.1.9). Catalysed by glucose-6-phosphate isomerase: EQU24_00585.
- 1D-myo-Inositol 3-phosphate <=> myo-Inositol. 1D-myo-Inositol 3-phosphate + H2O <=> myo-Inositol + Orthophosphate (R01187, EC 3.1.3.25). Catalysed by myo-inositol-1(or 4)-monophosphatase: EQU24_14270, EQU24_18990.
- Starch <=> D-Glucose 1-phosphate. Starch + Orthophosphate <=> Amylose + D-Glucose 1-phosphate (R02111, EC 2.4.1.1). Catalysed by glycogen phosphorylase: EQU24_02645, glgP (EQU24_04700), glgP (EQU24_14605), glgP (EQU24_21915); 4-alpha-glucanotransferase: malQ (EQU24_18650); 4-alpha-glucanotransferase: EQU24_08365.
- L-Homoserine <=> O-Succinyl-L-homoserine. Succinyl-CoA + L-Homoserine <=> CoA + O-Succinyl-L-homoserine (R01777, EC 2.3.1.46). Catalysed by homoserine O-succinyltransferase/O-acetyltransferase: EQU24_17945.
- Succinate <=> Succinyl-CoA. ATP + Succinate + CoA <=> ADP + Orthophosphate + Succinyl-CoA (R00405, EC 6.2.1.5). Catalysed by succinyl-CoA synthetase alpha subunit: sucD (EQU24_04220); succinyl-CoA synthetase beta subunit: EQU24_04215.
- Succinate <=> Fumarate. Quinone + Succinate <=> Hydroquinone + Fumarate (R02164, EC 1.3.5.1). Catalysed by succinate dehydrogenase flavoprotein subunit: EQU24_06975; succinate dehydrogenase iron-sulfur subunit: EQU24_06980; succinate dehydrogenase cytochrome b subunit: sdhC (EQU24_06965); succinate dehydrogenase membrane anchor subunit: sdhD (EQU24_06970).
- L-Threonine <=> 2-Oxobutanoate. L-Threonine <=> 2-Oxobutanoate + Ammonia (R00996, EC 4.3.1.19). Catalysed by threonine dehydratase: ilvA.
- Penicillin <=> 6-Aminopenicillanate. Penicillin + H2O <=> Carboxylate + 6-Aminopenicillanate (R02170, EC 3.5.1.11). Catalysed by penicillin G amidase: EQU24_09105, EQU24_11880.
- Fe-coproporphyrin III <=> Coproporphyrin III. Fe-coproporphyrin III + 2 H+ <=> Coproporphyrin III + Fe2+ (R11329, EC 4.99.1.9). Catalysed by protoporphyrin/coproporphyrin ferrochelatase: EQU24_02050.
- Aminofructose 6-phosphate <=> Iminoerythrose 4-phosphate. Aminofructose 6-phosphate + D-Ribose 5-phosphate <=> Iminoerythrose 4-phosphate + Sedoheptulose 7-phosphate (R06590, EC 2.2.1.1). Catalysed by transketolase: tkt.
- 4,4'-Diaponeurosporene <=> 4,4'-Diapolycopene. 4,4'-Diaponeurosporene + FAD <=> 4,4'-Diapolycopene + FADH2 (R09746, EC 1.3.8.2). Catalysed by 4,4'-diapophytoene desaturase: EQU24_21275.
- AMP <=> ADP. ATP + AMP <=> 2 ADP (R00127, EC 2.7.4.3). Catalysed by adenylate kinase: EQU24_18780.
- IMP <=> 1-(5'-Phosphoribosyl)-5-formamido-4-imidazolecarboxamide. IMP + H2O <=> 1-(5'-Phosphoribosyl)-5-formamido-4-imidazolecarboxamide (R01127, EC 3.5.4.10). Catalysed by phosphoribosylaminoimidazolecarboxamide formyltransferase / IMP cyclohydrolase: purH (EQU24_12740).
- IMP <=> Xanthosine 5'-phosphate. IMP + NAD+ + H2O <=> Xanthosine 5'-phosphate + NADH + H+ (R01130, EC 1.1.1.205). Catalysed by IMP dehydrogenase: guaB (EQU24_00570).
- Xanthosine 5'-phosphate <=> Xanthine. Xanthosine 5'-phosphate + Diphosphate <=> Xanthine + 5-Phospho-alpha-D-ribose 1-diphosphate (R02142, EC 2.4.2.8). Catalysed by hypoxanthine phosphoribosyltransferase: EQU24_18725.
- Xanthosine 5'-phosphate <=> Xanthosine. Xanthosine 5'-phosphate + H2O <=> Xanthosine + Orthophosphate (R02719, EC 3.1.3.5). Catalysed by 5'-nucleotidase: EQU24_05470; 5'/3'-nucleotidase: surE (EQU24_13280).
- Xanthosine <=> Xanthine. Xanthosine + Orthophosphate <=> Xanthine + alpha-D-Ribose 1-phosphate (R02297, EC 2.4.2.1). Catalysed by purine/pyrimidine-nucleoside phosphorylase: EQU24_10140.
- Sulfate <=> Adenylyl sulfate. ATP + Sulfate <=> Diphosphate + Adenylyl sulfate (R00529, EC 2.7.7.4). Catalysed by sulfate adenylyltransferase subunit 1: cysN (EQU24_07805); sulfate adenylyltransferase subunit 2: cysD (EQU24_07815).
- L-Asparagine <=> L-Aspartate. ATP + L-Aspartate + L-Glutamine + H2O <=> AMP + Diphosphate + L-Asparagine + L-Glutamate (R00578, EC 6.3.5.4). Catalysed by asparagine synthase (glutamine-hydrolysing): EQU24_06815, EQU24_06945, EQU24_11410.
- (S)-Lactate <=> Pyruvate. (S)-Lactate + NAD+ <=> Pyruvate + NADH + H+ (R00703, EC 1.1.1.27). Catalysed by L-lactate dehydrogenase: EQU24_19220.
- 5-Phosphoribosylamine <=> 5-Phospho-alpha-D-ribose 1-diphosphate. 5-Phosphoribosylamine + Diphosphate + L-Glutamate <=> L-Glutamine + 5-Phospho-alpha-D-ribose 1-diphosphate + H2O (R01072, EC 2.4.2.14). Catalysed by amidophosphoribosyltransferase: EQU24_13180.
- L-Leucine <=> 4-Methyl-2-oxopentanoate. L-Leucine + 2-Oxoglutarate <=> 4-Methyl-2-oxopentanoate + L-Glutamate (R01090, EC 2.6.1.42). Catalysed by branched-chain amino acid aminotransferase: EQU24_07045.
- beta-D-Glucose <=> beta-D-Glucose 6-phosphate. ATP + beta-D-Glucose <=> ADP + beta-D-Glucose 6-phosphate (R01600, EC 2.7.1.2). Catalysed by glucokinase: glk.
- alpha-D-Glucose <=> alpha-D-Glucose 6-phosphate. ATP + alpha-D-Glucose <=> ADP + alpha-D-Glucose 6-phosphate (R01786, EC 2.7.1.2). Catalysed by glucokinase: glk.
- N-Acetylornithine <=> N-Acetyl-L-glutamate 5-semialdehyde. N-Acetylornithine + 2-Oxoglutarate <=> N-Acetyl-L-glutamate 5-semialdehyde + L-Glutamate (R02283, EC 2.6.1.11). Catalysed by acetylornithine/N-succinyldiaminopimelate aminotransferase: EQU24_09445.
- 5-Phosphoribosylamine <=> 5'-Phosphoribosylglycinamide. ATP + 5-Phosphoribosylamine + Glycine <=> ADP + Orthophosphate + 5'-Phosphoribosylglycinamide (R04144, EC 6.3.4.13). Catalysed by phosphoribosylamine---glycine ligase: purD (EQU24_12750).
- 5'-Phosphoribosylglycinamide <=> 5'-Phosphoribosyl-N-formylglycinamide. 10-Formyltetrahydrofolate + 5'-Phosphoribosylglycinamide <=> Tetrahydrofolate + 5'-Phosphoribosyl-N-formylglycinamide (R04325, EC 2.1.2.2). Catalysed by phosphoribosylglycinamide formyltransferase 1: EQU24_06080.
- 5'-Phosphoribosyl-N-formylglycinamide <=> 2-(Formamido)-N1-(5'-phosphoribosyl)acetamidine. ATP + 5'-Phosphoribosyl-N-formylglycinamide + L-Glutamine + H2O <=> ADP + Orthophosphate + 2-(Formamido)-N1-(5'-phosphoribosyl)acetamidine + L-Glutamate (R04463, EC 6.3.5.3). Catalysed by phosphoribosylformylglycinamidine synthase: EQU24_12240.
- 2-(Formamido)-N1-(5'-phosphoribosyl)acetamidine <=> Aminoimidazole ribotide. ATP + 2-(Formamido)-N1-(5'-phosphoribosyl)acetamidine <=> ADP + Orthophosphate + Aminoimidazole ribotide (R04208, EC 6.3.3.1). Catalysed by phosphoribosylformylglycinamidine cyclo-ligase: EQU24_17965.
- Aminoimidazole ribotide <=> 5-Carboxyamino-1-(5-phospho-D-ribosyl)imidazole. ATP + Aminoimidazole ribotide + HCO3- <=> ADP + Orthophosphate + 5-Carboxyamino-1-(5-phospho-D-ribosyl)imidazole (R07404, EC 6.3.4.18). Catalysed by 5-(carboxyamino)imidazole ribonucleotide synthase: EQU24_06120.
- 5-Carboxyamino-1-(5-phospho-D-ribosyl)imidazole <=> 1-(5-Phospho-D-ribosyl)-5-amino-4-imidazolecarboxylate (R07405, EC 5.4.99.18). Catalysed by 5-(carboxyamino)imidazole ribonucleotide mutase: purE (EQU24_06115).
- 1-(5-Phospho-D-ribosyl)-5-amino-4-imidazolecarboxylate <=> 1-(5'-Phosphoribosyl)-5-amino-4-(N-succinocarboxamide)-imidazole. ATP + 1-(5-Phospho-D-ribosyl)-5-amino-4-imidazolecarboxylate + L-Aspartate <=> ADP + Orthophosphate + 1-(5'-Phosphoribosyl)-5-amino-4-(N-succinocarboxamide)-imidazole (R04591, EC 6.3.2.6). Catalysed by phosphoribosylaminoimidazole-succinocarboxamide synthase: EQU24_00720.
- 1-(5'-Phosphoribosyl)-5-amino-4-(N-succinocarboxamide)-imidazole <=> 1-(5'-Phosphoribosyl)-5-amino-4-imidazolecarboxamide. 1-(5'-Phosphoribosyl)-5-amino-4-(N-succinocarboxamide)-imidazole <=> Fumarate + 1-(5'-Phosphoribosyl)-5-amino-4-imidazolecarboxamide (R04559, EC 4.3.2.2). Catalysed by adenylosuccinate lyase: EQU24_14865.
- 1-(5'-Phosphoribosyl)-5-amino-4-imidazolecarboxamide <=> 1-(5'-Phosphoribosyl)-5-formamido-4-imidazolecarboxamide. 10-Formyltetrahydrofolate + 1-(5'-Phosphoribosyl)-5-amino-4-imidazolecarboxamide <=> Tetrahydrofolate + 1-(5'-Phosphoribosyl)-5-formamido-4-imidazolecarboxamide (R04560, EC 2.1.2.3). Catalysed by phosphoribosylaminoimidazolecarboxamide formyltransferase / IMP cyclohydrolase: purH.
- 2-Octaprenyl-6-methoxy-1,4-benzoquinone <=> 2-Octaprenyl-3-methyl-6-methoxy-1,4-benzoquinone. 2-Octaprenyl-6-methoxy-1,4-benzoquinone + S-Adenosyl-L-methionine <=> 2-Octaprenyl-3-methyl-6-methoxy-1,4-benzoquinone + S-Adenosyl-L-homocysteine (R04990). Catalysed by demethylmenaquinone methyltransferase / 2-methoxy-6-polyprenyl-1,4-benzoquinol methylase: ubiE.
- 2-Octaprenyl-3-methyl-5-hydroxy-6-methoxy-1,4-benzoquinone <=> Ubiquinone-8. 2-Octaprenyl-3-methyl-5-hydroxy-6-methoxy-1,4-benzoquinone + S-Adenosyl-L-methionine <=> Ubiquinone-8 + S-Adenosyl-L-homocysteine (R05614, EC 2.1.1.64). Catalysed by 2-polyprenyl-6-hydroxyphenyl methylase / 3-demethylubiquinone-9 3-methyltransferase: ubiG.
- Diplopterol <=> Squalene. Squalene + H2O <=> Diplopterol (R07323, EC 4.2.1.129). Catalysed by squalene-hopene/tetraprenyl-beta-curcumene cyclase: shc (EQU24_14525), shc (EQU24_15370).
- Ethanol <=> Acetaldehyde. Ethanol + 2 Ferricytochrome cL <=> Acetaldehyde + 2 Ferrocytochrome cL + 2 H+ (R09127, EC 1.1.2.7). Catalysed by methanol dehydrogenase (cytochrome c) subunit 1: EQU24_18145; methanol dehydrogenase (cytochrome c) subunit 2: EQU24_18130.
- UDP-glucose <=> D-Glucose 1-phosphate. UTP + D-Glucose 1-phosphate <=> Diphosphate + UDP-glucose (R00289, EC 2.7.7.9). Catalysed by UTP--glucose-1-phosphate uridylyltransferase: galU (EQU24_14970).
- D-Fructose <=> D-Fructose 6-phosphate. ATP + D-Fructose <=> ADP + D-Fructose 6-phosphate (R00760, EC 2.7.1.4). Catalysed by fructokinase: EQU24_03055.
- UDP-glucose <=> Sucrose 6'-phosphate. UDP-glucose + D-Fructose 6-phosphate <=> UDP + Sucrose 6'-phosphate (R00766, EC 2.4.1.14). Catalysed by sucrose-phosphate synthase: EQU24_03045.
- Enzyme N6-(dihydrolipoyl)lysine + NAD+ <=> Enzyme N6-(lipoyl)lysine + NADH + H+ (R07618, EC 1.8.1.4). Catalysed by dihydrolipoyl dehydrogenase: lpdA.

Other genes on the map:
- EQU24_06435: pyruvate, phosphate dikinase [K01006; EC 2.7.9.1]
- EQU24_17300: thiosulfate sulfurtransferase GlpE [K02439; EC 2.8.1.1]
- plsX (EQU24_10390): phosphate acyltransferase PlsX [K03621; EC 2.3.1.274]
- EQU24_11570: carbon-nitrogen hydrolase [K12251; EC 3.5.1.53]
- EQU24_12375: DUF1702 family protein [K21161]
- EQU24_12380: CRTAC1 family protein [K21162]
- EQU24_12385: enediyne biosynthesis protein UnbU [K21163]

Modules complete in this genome:
- Valine/isoleucine biosynthesis, pyruvate => valine / 2-oxobutanoate => isoleucine (M00019)
- Cysteine biosynthesis, serine => cysteine (M00021)
- Shikimate pathway, phosphoenolpyruvate + erythrose-4P => chorismate (M00022)
- Tryptophan biosynthesis, chorismate => tryptophan (M00023)
- Histidine biosynthesis, PRPP => histidine (M00026)
- Ubiquinone biosynthesis, prokaryotes, chorismate (+ polyprenyl-PP) => ubiquinol (M00117)
- Pantothenate biosynthesis, valine/L-aspartate => pantothenate (M00119)
- Threonine biosynthesis, aspartate => homoserine => threonine (M00018)
- Heme biosynthesis, plants and bacteria, glutamate => heme (M00121)
- Leucine biosynthesis, 2-oxoisovalerate => 2-oxoisocaproate (M00432)
- Siroheme biosynthesis, glutamyl-tRNA => siroheme (M00846)
- dTDP-L-Rha biosynthesis, Glc-1P => dTDP-L-Rha (M00793)

Related pathways:
- Glycolysis / Gluconeogenesis; Citrate cycle (TCA cycle); Pentose phosphate pathway; Ascorbate and aldarate metabolism; Steroid biosynthesis; Ubiquinone and other terpenoid-quinone biosynthesis; Arginine biosynthesis; Purine metabolism; Alanine, aspartate and glutamate metabolism; Glycine, serine and threonine metabolism; Monobactam biosynthesis; Cysteine and methionine metabolism; Valine, leucine and isoleucine degradation; Valine, leucine and isoleucine biosynthesis; Lysine biosynthesis; Carbapenem biosynthesis; Histidine metabolism; Tryptophan metabolism; Phenylalanine, tyrosine and tryptophan biosynthesis; Novobiocin biosynthesis; Cyanoamino acid metabolism; Starch and sucrose metabolism; Streptomycin biosynthesis; Polyketide sugar unit biosynthesis; Acarbose and validamycin biosynthesis; Glycerophospholipid metabolism; alpha-Linolenic acid metabolism; Glyoxylate and dicarboxylate metabolism; Butanoate metabolism; Riboflavin metabolism; Pantothenate and CoA biosynthesis; Porphyrin metabolism; Terpenoid backbone biosynthesis; Carotenoid biosynthesis; Sesquiterpenoid and triterpenoid biosynthesis; Biosynthesis of various plant secondary metabolites; Biosynthesis of enediyne antibiotics
